One subsystem of Published model iRC1080, a genome-scale metabolic model of an organism that the file does not name: 1 reaction and 1 gene.
The model file names no subsystems; reactions are grouped by the subsystem or pathway that their identifiers have in BiGG, VMH, KEGG or MetaCyc, so a group may be only a fragment of its pathway.

1. phosphoribulokinase, EC 2.7.1.19
   ATP + D-Ribulose 5-phosphate -> ADP + H+ + D-Ribulose 1,5-bisphosphate  (chloroplast)
   Genes: CRv4_Au5.s12.g4160.t1

Subsystem: Calvin cycle/Pentose phosphate pathway